Alanine, aspartate and glutamate metabolism in Nocardia donostiensis
Subsystem of 1538463.5 (emmamglass/ProbioticsAndWomensHealth), a genome-scale metabolic model of Nocardia donostiensis. It holds 23 reactions and 53 genes.
The model file names no subsystems; reactions are grouped by the subsystem or pathway that their identifiers have in BiGG, VMH, KEGG or MetaCyc, so a group may be only a fragment of its pathway.
Gene identifiers with a prefix, such as hgn:E6W36_08880, appear to be sequence matches in KEGG and can belong to other species.

1. 2-Oxosuccinamate amidohydrolase (rxn24177_c), EC 3.5.1.-, 3.5.1.3
   2-Oxosuccinamate + H2O <=> NH3 + Oxaloacetate  (cytosol)
   Genes: hgn:E6W36_08880 or pow:IJ21_24290 or cohn:KCTCHS21_26570

2. 2-oxoglutarate-glutamate aminotransferase (rxn30355_c), EC 2.6.1.1
   2-Oxoglutarate + L-Aspartate <=> L-Glutamate + Oxaloacetate  (cytosol)
   Genes: thc:TCCBUS3UF1_22070 or pmut:DPM13_18890

3. (S)-1-Pyrroline-5-Carboxylate:Nadp+ Oxidoreductase (rxn33563_c), EC 1.5.1.12
   1-Pyrroline-5-carboxylate + 2 H2O + NADP <=> NADPH + L-Glutamate + H+  (cytosol)
   Genes: ncy:NOCYR_4496 or slw:BRW62_04035

4. 1-Pyrroline-5-Carboxylate Dehydrogenase (rxn32901_c), EC 1.5.1.12
   2 H2O + NAD + 1-Pyrroline-5-carboxylate <=> NADH + L-Glutamate + H+  (cytosol)
   Genes: ncy:NOCYR_4496 or slw:BRW62_04035

5. Gaba Transaminase (rxn27867_c), EC 2.6.1.19
   GABA + 2-Oxoglutarate <=> L-Glutamate + 4-Oxobutanoate  (cytosol)
   Genes: ncy:NOCYR_3763

6. Glutamate Dehydrogenase 2 (rxn27887_c), EC 1.4.1.3, 1.4.1.4
   H2O + NADP + L-Glutamate <=> NADPH + NH3 + 2-Oxoglutarate + H+  (cytosol)
   Genes: nfr:ERS450000_05341 or nfr:ERS450000_04147 or ppw:PputW619_0391 or ncy:NOCYR_0047 or ave:Arcve_0800 or fno:Fnod_1736 or the:GQS_09215 or paut:Pdca_44190

7. 2-Oxoglutaramate amidohydrolase (rxn31885_c), EC 3.5.1.-, 3.5.1.111, 3.5.1.3
   2-Oxoglutaramate + H2O <=> NH3 + 2-Oxoglutarate  (cytosol)
   Genes: hgn:E6W36_08880 or pow:IJ21_24290 or cohn:KCTCHS21_26570

8. GOGAT (rxn27889_c), EC 1.4.1.13
   NADP + 2 L-Glutamate <=> NADPH + 2-Oxoglutarate + L-Glutamine + H+  (cytosol)
   Genes: nfr:ERS450000_04147 or ppw:PputW619_0391 or ncy:NOCYR_0047 or ave:Arcve_0800 or fno:Fnod_1736 or the:GQS_09215

9. ALT (rxn38029_c), EC 2.6.1.2
   2-Oxoglutarate + L-Alanine <=> Pyruvate + L-Glutamate  (cytosol)
   Genes: noz:DMB37_19235

10. L-Alanine:NAD+ oxidoreductase (deaminating) (rxn00278_c), EC 1.4.1.1
   H2O + NAD + L-Alanine <=> NADH + NH3 + Pyruvate + H+  (cytosol)
   Genes: ncy:NOCYR_1677

11. Glutamate-Ammonia Ligase (rxn19836_c), EC 6.3.1.2
   ATP + NH3 + L-Glutamate => ADP + Phosphate + L-Glutamine + H+  (cytosol)
   Genes: roa:Pd630_LPD04277 or ncy:NOCYR_1727 or ncy:NOCYR_1738

12. AS (rxn38046_c), EC 6.3.5.4
   L-Aspartate + H2O + ATP + L-Glutamine => L-Asparagine + PPi + AMP + L-Glutamate + 2 H+  (cytosol)
   Genes: ncy:NOCYR_1821 or msao:MYCSP_16015

13. GLUDC (rxn34786_c), EC 4.1.1.15
   L-Glutamate + H+ => CO2 + GABA  (cytosol)
   Genes: nfa:NFA_35400

14. L-Glutamate:NAD+ oxidoreductase (deaminating) (rxn19827_c), EC 1.4.1.2, 1.4.1.3, 1.4.1.4
   H2O + NAD + L-Glutamate <=> NADH + NH3 + 2-Oxoglutarate + H+  (cytosol)
   Genes: ncy:NOCYR_1317 or ncy:NOCYR_1380 or req:REQ_41910 or paut:Pdca_44190

15. Glucosamine--Fructose-6-Phosphate Aminotransferase (Isomerizing) (rxn32371_c), EC 2.6.1.16
   L-Glutamine + D-fructose-6-phosphate <=> L-Glutamate + D-Glucosamine phosphate  (cytosol)
   Genes: ncy:NOCYR_0927

16. ASNN (rxn30618_c), EC 3.5.1.1, 3.5.1.38
   H2O + L-Asparagine => NH3 + L-Aspartate  (cytosol)
   Genes: cmp:Cha6605_5076 or slau:SLA_1544

17. L-Aspartate ammonia-lyase (rxn00347_c), EC 3.5.1.38, 4.3.1.1
   L-Aspartate <=> NH3 + Fumarate  (cytosol)
   Genes: mdx:BTO20_27725 or mll:B1R94_25210 or nev:NTE_00759

18. 2-(Nomega-L-arginino)succinate arginine-lyase (fumarate-forming) (rxn27716_c), EC 4.3.2.1
   L-Argininosuccinate <=> L-Arginine + Fumarate  (cytosol)
   Genes: cbol:CGC65_22565 or ncy:NOCYR_2163

19. ARGSS (rxn27717_c), EC 6.3.4.5
   ATP + L-Aspartate + Citrulline => L-Argininosuccinate + PPi + AMP + 2 H+  (cytosol)
   Genes: ncy:NOCYR_2162

20. L-ASPARTATE-OXIDASE-RXN (rxn32053_c), EC 1.4.3.16, 1.4.3.2
   H2O + O2 + L-Aspartate => NH3 + H2O2 + Oxaloacetate  (cytosol)
   Genes: ncy:NOCYR_1969

21. GLUN (rxn30680_c), EC 3.5.1.2, 3.5.1.38, 6.3.5.4
   H2O + L-Glutamine => NH3 + L-Glutamate  (cytosol)
   Genes: ncy:NOCYR_3508 or fsy:FsymDg_3316 or ncy:NOCYR_3509 or ldn:H9L06_01765 or haxi:HAALTHF_04080n

22. Succinate-Semialdehyde Dehydrogenase (Nad(P)+) (rxn32195_c), EC 1.2.1.16, 1.2.1.79
   H2O + NADP + 4-Oxobutanoate <=> NADPH + Succinate + 2 H+  (cytosol)
   Genes: jme:EEW87_003360 or noz:DMB37_01115 or bmd:BMD_4061 or noz:DMB37_25045 or psuu:Psuf_046540 or ncy:NOCYR_4767 or micb:MicB006_4131 or nfa:NFA_45120 or ncy:NOCYR_2365 or nbr:O3I_030440 or nfr:ERS450000_00328

23. Succinate-semialdehyde dehydrogenase (rxn31894_c), EC 1.2.1.16, 1.2.1.24
   H2O + NAD + 4-Oxobutanoate <=> NADH + Succinate + 2 H+  (cytosol)
   Genes: jme:EEW87_003360 or noz:DMB37_01115 or bmd:BMD_4061 or noz:DMB37_25045 or psuu:Psuf_046540 or ncy:NOCYR_4767 or micb:MicB006_4131 or nfa:NFA_45120 or ncy:NOCYR_2365 or nbr:O3I_030440 or nfr:ERS450000_00328

Genes: hgn:E6W36_08880, pow:IJ21_24290, cohn:KCTCHS21_26570, ncy:NOCYR_4496, slw:BRW62_04035, jme:EEW87_003360, noz:DMB37_01115, bmd:BMD_4061, noz:DMB37_25045, psuu:Psuf_046540, ncy:NOCYR_4767, micb:MicB006_4131, nfa:NFA_45120, ncy:NOCYR_2365, nbr:O3I_030440, nfr:ERS450000_00328, ncy:NOCYR_3763, ncy:NOCYR_1821, msao:MYCSP_16015, nfr:ERS450000_05341, nfr:ERS450000_04147, ppw:PputW619_0391, ncy:NOCYR_0047, ave:Arcve_0800, fno:Fnod_1736, the:GQS_09215, paut:Pdca_44190, roa:Pd630_LPD04277, ncy:NOCYR_1727, ncy:NOCYR_1738, nfa:NFA_35400, cmp:Cha6605_5076, slau:SLA_1544, noz:DMB37_19235, mdx:BTO20_27725, mll:B1R94_25210, nev:NTE_00759, ncy:NOCYR_3508, fsy:FsymDg_3316, ncy:NOCYR_3509, ldn:H9L06_01765, haxi:HAALTHF_04080n, ncy:NOCYR_1317, ncy:NOCYR_1380, req:REQ_41910, ncy:NOCYR_0927, thc:TCCBUS3UF1_22070, pmut:DPM13_18890, ncy:NOCYR_2162, cbol:CGC65_22565, ncy:NOCYR_2163, ncy:NOCYR_1677, ncy:NOCYR_1969